KBase model GCF_000397205.1: Valine, leucine and isoleucine biosynthesis
Organism: Pseudomonas protegens CHA0
10 reactions and 11 genes.
The model file names no subsystems; reactions are grouped by the subsystem or pathway that their identifiers have in BiGG, VMH, KEGG or MetaCyc, so a group may be only a fragment of its pathway.

1. (S)-2-Aceto-2-hydroxybutanoate:NADP+ oxidoreductase (isomerizing) (rxn03436_c0), EC 1.1.1.86, 5.4.99.3
   2-Aceto-2-hydroxybutanoate <-> (R)-3-Hydroxy-3-methyl-2-oxopentanoate  (cytosol)
   Genes: PFLCHA0_RS26050
   KEGG R05069

2. (R)-2,3-Dihydroxy-3-methylpentanoate:NADP+ oxidoreductase (isomerizing) (rxn03435_c0), EC 1.1.1.86
   NADP + 2,3-Dihydroxy-3-methylvalerate <-> NADPH + H+ + (R)-3-Hydroxy-3-methyl-2-oxopentanoate  (cytosol)
   Genes: PFLCHA0_RS26050
   KEGG R05068

3. L-Valine:pyruvate aminotransferase (rxn00904_c0), EC 2.6.1.66
   Pyruvate + L-Valine <-> L-Alanine + 3-Methyl-2-oxobutanoate  (cytosol)
   Genes: PFLCHA0_RS13890 and PFLCHA0_RS26130
   KEGG R01215

4. acetyl-CoA:3-methyl-2-oxobutanoate C-acetyltransferase (thioester-hydrolysing, carboxymethyl-forming) (rxn00902_c0), EC 2.3.3.13, 4.1.3.12
   H2O + Acetyl-CoA + 3-Methyl-2-oxobutanoate -> CoA + H+ + 2-Isopropylmalate  (cytosol)
   Genes: PFLCHA0_RS17460 and PFLCHA0_RS20920 and PFLCHA0_RS24605
   KEGG R01213

5. 2-Isopropylmalate hydro-lyase (rxn02789_c0), EC 4.2.1.33
   2-Isopropylmalate <-> H2O + 2-Isopropylmaleate  (cytosol)
   Genes: PFLCHA0_RS10585 or PFLCHA0_RS10580 or (PFLCHA0_RS10580 and PFLCHA0_RS10585)
   KEGG R03968

6. 3-Isopropylmalate hydro-lyase (rxn02811_c0), EC 4.2.1.33
   3-Isopropylmalate <-> H2O + 2-Isopropylmaleate  (cytosol)
   Genes: PFLCHA0_RS10585 or PFLCHA0_RS10580 or (PFLCHA0_RS10580 and PFLCHA0_RS10585)
   KEGG R04001

7. 3-Isopropylmalate:NAD+ oxidoreductase (rxn03062_c0), EC 1.1.1.85
   NAD + 3-Isopropylmalate <-> NADH + H+ + 2-isopropyl-3-oxosuccinate  (cytosol)
   Genes: PFLCHA0_RS10595
   KEGG R04426

8. L-Isoleucine:NAD+ oxidoreductase(deaminating) (rxn01573_c0), EC 1.4.1.9
   H2O + NAD + L-Isoleucine <-> NADH + NH3 + H+ + 3MOP  (cytosol)
   Genes: PFLCHA0_RS04955
   KEGG R02196

9. (R)-2,3-Dihydroxy-3-methylpentanoate hydro-lyase (rxn03437_c0), EC 4.2.1.9
   2,3-Dihydroxy-3-methylvalerate -> H2O + 3MOP  (cytosol)
   Genes: PFLCHA0_RS29080
   KEGG R05070

10. (R)-2,3-Dihydroxy-3-methylbutanoate:NADP+ oxidoreductase (isomerizing) (rxn03068_c0), EC 1.1.1.86
   NADP + 2,3-Dihydroxy-isovalerate <-> NADPH + H+ + 2-Oxo-3-hydroxyisovalerate  (cytosol)
   Genes: PFLCHA0_RS26050
   KEGG R04440

Genes: PFLCHA0_RS17460, PFLCHA0_RS20920, PFLCHA0_RS24605, PFLCHA0_RS26050, PFLCHA0_RS13890, PFLCHA0_RS26130, PFLCHA0_RS10585, PFLCHA0_RS10580, PFLCHA0_RS10595, PFLCHA0_RS04955, PFLCHA0_RS29080